Cardiolipin Biosynthesis CL(a-13:0/a-13:0/i-12:0/a-25:0)[rac] (SMP0588875)

Organism: Rattus norvegicus
Category: Metabolite Pathway / Metabolic
Propagated by homology from SMP0356269

Summary:
Cardiolipin (CL) is an important component of the inner mitochondrial membrane where it constitutes about 20% of the total lipid composition. It is essential for the optimal function of numerous enzymes that are involved in mitochondrial energy metabolism (Wikipedia). Cardiolipin biosynthesis occurs mainly in the mitochondria, but there also exists an alternative synthesis route for CDP-diacylglycerol that takes place in the endoplasmic reticulum. This second route may supplement this pathway. All membrane-localized enzymes are coloured dark green in the image. First, dihydroxyacetone phosphate (or glycerone phosphate) from glycolysis is used by the cytosolic enzyme glycerol-3-phosphate dehydrogenase [NAD(+)] to synthesize sn-glycerol 3-phosphate. Second, the mitochondrial outer membrane enzyme glycerol-3-phosphate acyltransferase esterifies an acyl-group to the sn-1 position of sn-glycerol 3-phosphate to form 1-acyl-sn-glycerol 3-phosphate (lysophosphatidic acid or LPA). Third, the enzyme 1-acyl-sn-glycerol-3-phosphate acyltransferase converts LPA into phosphatidic acid (PA or 1,2-diacyl-sn-glycerol 3-phosphate) by esterifying an acyl-group to the sn-2 position of the glycerol backbone. PA is then transferred to the inner mitochondrial membrane to continue cardiolipin synthesis. Fourth, magnesium-dependent phosphatidate cytidylyltransferase catalyzes the conversion of PA into CDP-diacylglycerol. Fifth, CDP-diacylglycerol--glycerol-3-phosphate 3-phosphatidyltransferase synthesizes phosphatidylglycerophosphate (PGP). Sixth, phosphatidylglycerophosphatase and protein-tyrosine phosphatase dephosphorylates PGP to form phosphatidylglycerol (PG). Last, cardiolipin synthase catalyzes the synthesis of cardiolipin by transferring a phosphatidyl group from a second CDP-diacylglycerol to PG. It requires a divalent metal cation cofactor.

References:
PMID 15057822, PMID 22673903, PMID 15489334, PMID 15632090